A KEGG organism pathway
Organism: Xanthomonas citri pv. citri MN12 (Prokaryotes > Bacteria > other Gammaproteobacteria > Xanthomonas)
Genes are placed on KEGG's reference pathway by orthology. The organism may not use every step.

[Reaction sequence 1]
Step 1: Sulfate => Adenylyl sulfate. ATP + Sulfate <=> Diphosphate + Adenylyl sulfate (R00529, EC 2.7.7.4). Catalysed by bifunctional enzyme CysN/CysC: J164_03488; sulfate adenylyltransferase subunit 2: J164_03489.
Step 2: Adenylyl sulfate => 3'-Phosphoadenylyl sulfate. ATP + Adenylyl sulfate <=> ADP + 3'-Phosphoadenylyl sulfate (R00509, EC 2.7.1.25). Catalysed by bifunctional enzyme CysN/CysC: J164_03488.
Step 3: 3'-Phosphoadenylyl sulfate => Sulfite. Thioredoxin + 3'-Phosphoadenylyl sulfate <=> Thioredoxin disulfide + Sulfite + Adenosine 3',5'-bisphosphate (R02021, EC 1.8.4.8). Catalysed by phosphoadenosine phosphosulfate reductase: J164_03492.
Step 4: Sulfite => Hydrogen sulfide. Hydrogen sulfide + 3 NADP+ + 3 H2O <=> Sulfite + 3 NADPH + 3 H+ (R00858, EC 1.8.1.2). Catalysed by sulfite reductase (NADPH) flavoprotein alpha-component: J164_03108, J164_03490, J164_04164; sulfite reductase (NADPH) hemoprotein beta-component: J164_03491.

[Further reactions]
* Hydrogen sulfide => L-Cysteine. O-Acetyl-L-serine + Hydrogen sulfide <=> L-Cysteine + Acetate (R00897, EC 2.5.1.47). Catalysed by cysteine synthase: J164_03500.

The pathway described above: Sulfur cycle - Xanthomonas citri pv. citri MN12
KEGG pathway xcm01320
Class: Pathway map

[Modules complete in this genome]
* Assimilatory sulfate reduction, sulfate => H2S (M00176)
